One subsystem of filtered-Reactions.tbl (DriesClose/Validation-PaRMMoSaHN), a genome-scale metabolic model of an organism or community that the file does not name: 4 reactions and 6 genes.

1. Carbon-dioxide:ammonia ligase (ADP-forming,carbamate-phosphorylating), EC 6.3.4.16, 2.7.2.5
   H2O + CO2 + 2 ATP + NH3 => Phosphate + 3 H+ + 2 ADP + Carbamoylphosphate  (cytosol)
   Genes: EABAIN_07310

2. Carbamoyl-phosphate:L-ornithine carbamoyltransferase, EC 2.1.3.3
   Carbamoylphosphate + Ornithine => Phosphate + H+ + Citrulline  (cytosol)
   Genes: EABAIN_04330 or EABAIN_09205 or EABAIN_11300

3. L-Citrulline:L-aspartate ligase (AMP-forming), EC 6.3.4.5
   ATP + Citrulline + L-Aspartate => PPi + 2 H+ + AMP + L-Argininosuccinate  (cytosol)
   Genes: EABAIN_00530

4. 2-(Nomega-L-arginino)succinate arginine-lyase (fumarate-forming), EC 4.3.2.1
   L-Argininosuccinate <=> L-Arginine + Fumarate  (cytosol)
   Genes: EABAIN_00535

Subsystem: urea cycle